Carbon metabolism - Streptomyces profundus
KEGG pathway sprf01200
Organism: Streptomyces profundus (Prokaryotes > Bacteria > Actinomycetota > Streptomyces)
Projected from a reference pathway through KEGG orthologs, so not all of it need apply to this organism.
Class: Pathway map

## Pentose phosphate pathway (Pentose phosphate cycle) (module M00004, complete in this genome)
1) beta-D-Glucose 6-phosphate => D-Glucono-1,5-lactone 6-phosphate. beta-D-Glucose 6-phosphate + NADP+ <=> D-Glucono-1,5-lactone 6-phosphate + NADPH + H+ (R02736, EC 1.1.1.363, 1.1.1.49). Catalysed by glucose-6-phosphate 1-dehydrogenase: zwf (K4G22_04530), zwf (K4G22_29395). Alternatively: beta-D-Glucose 6-phosphate + NAD+ <=> D-Glucono-1,5-lactone 6-phosphate + NADH + H+ (R10907, EC 1.1.1.363). Catalysed by glucose-6-phosphate 1-dehydrogenase: zwf.
2) D-Glucono-1,5-lactone 6-phosphate => 6-Phospho-D-gluconate. D-Glucono-1,5-lactone 6-phosphate + H2O <=> 6-Phospho-D-gluconate (R02035, EC 3.1.1.31). Catalysed by 6-phosphogluconolactonase: pgl (K4G22_04540); 6-phosphogluconolactonase: K4G22_03140.
3) 6-Phospho-D-gluconate => D-Ribulose 5-phosphate. 6-Phospho-D-gluconate + NADP+ <=> D-Ribulose 5-phosphate + CO2 + NADPH + H+ (R01528, EC 1.1.1.44). Catalysed by 6-phosphogluconate dehydrogenase: gnd (K4G22_14810), gndA (K4G22_28955). Alternatively: 6-Phospho-D-gluconate + NAD+ <=> D-Ribulose 5-phosphate + CO2 + NADH + H+ (R10221, EC 1.1.1.343). Catalysed by 6-phosphogluconate dehydrogenase: gnd, gndA.
4) D-Ribulose 5-phosphate <=> D-Xylulose 5-phosphate (R01529, EC 5.1.3.1). Catalysed by ribulose-phosphate 3-epimerase: rpe (K4G22_01335).
5) From the product of step 3: D-Ribulose 5-phosphate <=> D-Ribose 5-phosphate. D-Ribose 5-phosphate <=> D-Ribulose 5-phosphate (R01056, EC 5.3.1.6). Catalysed by ribose 5-phosphate isomerase B: K4G22_21090.
6) D-Ribose 5-phosphate + D-Xylulose 5-phosphate <=> Sedoheptulose 7-phosphate + D-Glyceraldehyde 3-phosphate. Sedoheptulose 7-phosphate + D-Glyceraldehyde 3-phosphate <=> D-Ribose 5-phosphate + D-Xylulose 5-phosphate (R01641, EC 2.2.1.1). Catalysed by transketolase: tkt (K4G22_04520), K4G22_28895, K4G22_30550.
7) Sedoheptulose 7-phosphate + D-Glyceraldehyde 3-phosphate <=> D-Erythrose 4-phosphate + D-Fructose 6-phosphate (R08575, EC 2.2.1.2). Catalysed by transaldolase: tal (K4G22_04525).
8) D-Erythrose 4-phosphate + D-Xylulose 5-phosphate <=> D-Fructose 6-phosphate + D-Glyceraldehyde 3-phosphate. D-Fructose 6-phosphate + D-Glyceraldehyde 3-phosphate <=> D-Erythrose 4-phosphate + D-Xylulose 5-phosphate (R01067, EC 2.2.1.1). Catalysed by transketolase: tkt, K4G22_28895, K4G22_30550.
9) D-Fructose 6-phosphate <=> alpha-D-Glucose 6-phosphate. alpha-D-Glucose 6-phosphate <=> D-Fructose 6-phosphate (R13199, EC 5.3.1.9). Catalysed by glucose-6-phosphate isomerase: pgi (K4G22_04545).
10) alpha-D-Glucose 6-phosphate <=> beta-D-Glucose 6-phosphate (R02739, EC 5.3.1.9). Catalysed by glucose-6-phosphate isomerase: pgi.

## Citrate cycle (TCA cycle, Krebs cycle) (module M00009, complete in this genome)
1) Acetyl-CoA + Oxaloacetate <=> Citrate. Citrate + CoA <=> Acetyl-CoA + H2O + Oxaloacetate (R00351, EC 2.3.3.1). Catalysed by citrate synthase: K4G22_08580, K4G22_17475.
2) Citrate => Isocitrate. Citrate <=> cis-Aconitate + H2O (R01325, EC 4.2.1.3). Catalysed by aconitate hydratase A / 2-methylisocitrate dehydratase: acnA (K4G22_24985). Then: Isocitrate <=> cis-Aconitate + H2O (R01900, EC 4.2.1.3). Catalysed by aconitate hydratase A / 2-methylisocitrate dehydratase: acnA. Alternatively: Citrate <=> Isocitrate (R01324, EC 4.2.1.3). Catalysed by aconitate hydratase A / 2-methylisocitrate dehydratase: acnA.
3) Isocitrate => 2-Oxoglutarate. Isocitrate + NADP+ <=> Oxalosuccinate + NADPH + H+ (R01899, EC 1.1.1.42). Catalysed by isocitrate dehydrogenase: K4G22_26620. Then: Oxalosuccinate <=> 2-Oxoglutarate + CO2 (R00268, EC 1.1.1.42). Catalysed by isocitrate dehydrogenase: K4G22_26620. Alternatively: Isocitrate + NADP+ <=> 2-Oxoglutarate + CO2 + NADPH + H+ (R00267, EC 1.1.1.42). Catalysed by isocitrate dehydrogenase: K4G22_26620.
4) 2-Oxoglutarate + Enzyme N6-(lipoyl)lysine => [Dihydrolipoyllysine-residue succinyltransferase] S-succinyldihydrolipoyllysine. 2-Oxoglutarate + Thiamin diphosphate <=> 3-Carboxy-1-hydroxypropyl-ThPP + CO2 (R00621, EC 1.2.4.2). Catalysed by multifunctional 2-oxoglutarate metabolism enzyme: K4G22_08275. Then: 3-Carboxy-1-hydroxypropyl-ThPP + Enzyme N6-(lipoyl)lysine <=> [Dihydrolipoyllysine-residue succinyltransferase] S-succinyldihydrolipoyllysine + Thiamin diphosphate (R03316, EC 1.2.4.2). Catalysed by multifunctional 2-oxoglutarate metabolism enzyme: K4G22_08275. Alternatively: 2-Oxoglutarate + Enzyme N6-(lipoyl)lysine <=> [Dihydrolipoyllysine-residue succinyltransferase] S-succinyldihydrolipoyllysine + CO2 (R01700, EC 1.2.4.2). Catalysed by multifunctional 2-oxoglutarate metabolism enzyme: K4G22_08275.
5) [Dihydrolipoyllysine-residue succinyltransferase] S-succinyldihydrolipoyllysine => Succinyl-CoA + Enzyme N6-(dihydrolipoyl)lysine. Succinyl-CoA + Enzyme N6-(dihydrolipoyl)lysine <=> CoA + [Dihydrolipoyllysine-residue succinyltransferase] S-succinyldihydrolipoyllysine (R02570, EC 2.3.1.61). Catalysed by multifunctional 2-oxoglutarate metabolism enzyme: K4G22_08275.
6) Enzyme N6-(dihydrolipoyl)lysine => Enzyme N6-(lipoyl)lysine. Enzyme N6-(dihydrolipoyl)lysine + NAD+ <=> Enzyme N6-(lipoyl)lysine + NADH + H+ (R07618, EC 1.8.1.4). Catalysed by dihydrolipoyl dehydrogenase: lpdA (K4G22_05575), lpdA (K4G22_16400).
* Alternative to steps 4-5: 2-Oxoglutarate <=> Succinyl-CoA. 2 Reduced ferredoxin + Succinyl-CoA + CO2 + 2 H+ <=> 2 Oxidized ferredoxin + 2-Oxoglutarate + CoA (R01197, EC 1.2.7.11, 1.2.7.3). Catalysed by 2-oxoglutarate/2-oxoacid ferredoxin oxidoreductase subunit alpha: K4G22_11465; 2-oxoglutarate/2-oxoacid ferredoxin oxidoreductase subunit beta: K4G22_11470.
7) Succinyl-CoA <=> Succinate. ATP + Succinate + CoA <=> ADP + Orthophosphate + Succinyl-CoA (R00405, EC 6.2.1.5). Catalysed by succinyl-CoA synthetase alpha subunit: sucD (K4G22_10305), K4G22_11130; succinyl-CoA synthetase beta subunit: sucC (K4G22_10310), K4G22_11125.
8) Succinate <=> Fumarate. Quinone + Succinate <=> Hydroquinone + Fumarate (R02164, EC 1.3.5.1). Catalysed by succinate dehydrogenase flavoprotein subunit: K4G22_04995, K4G22_09265, sdhA (K4G22_10185); succinate dehydrogenase iron-sulfur subunit: K4G22_05000, K4G22_09270, K4G22_10190; succinate dehydrogenase cytochrome b subunit: K4G22_04990, sdhC (K4G22_10175); succinate dehydrogenase membrane anchor subunit: K4G22_10180.
9) Fumarate <=> (S)-Malate. (S)-Malate <=> Fumarate + H2O (R01082, EC 4.2.1.2). Catalysed by fumarate hydratase, class II: K4G22_09395.
10) (S)-Malate <=> Oxaloacetate. (S)-Malate + NAD+ <=> Oxaloacetate + NADH + H+ (R00342, EC 1.1.1.37). Catalysed by malate dehydrogenase: K4G22_10255.

## Glyoxylate cycle (module M00012, complete in this genome)
1) Acetyl-CoA + Oxaloacetate <=> Citrate. Reaction R00351 (K4G22_08580, K4G22_17475), as in step 1 of module M00009.
2) Citrate => cis-Aconitate. Reaction R01325 (acnA), as in step 2 of module M00009.
3) cis-Aconitate => Isocitrate. Reaction R01900 (acnA), as in step 2 of module M00009.
4) Isocitrate => Glyoxylate. Isocitrate <=> Succinate + Glyoxylate (R00479, EC 4.1.3.1). Catalysed by isocitrate/methylisocitrate lyase: aceA (K4G22_16240).
5) Acetyl-CoA + Glyoxylate <=> (S)-Malate. (S)-Malate + CoA <=> Acetyl-CoA + H2O + Glyoxylate (R00472, EC 2.3.3.9). Catalysed by malate synthase: aceB (K4G22_25410).
6) (S)-Malate <=> Oxaloacetate. Reaction R00342 (K4G22_10255), as in step 10 of module M00009.

## Glycine cleavage system (module M00621, complete in this genome)
1) Glycine + Lipoylprotein <=> [Protein]-S8-aminomethyldihydrolipoyllysine + CO2 (R03425, EC 1.4.4.2). Catalysed by glycine cleavage system P protein (glycine dehydrogenase): gcvP (K4G22_00615).
2) [Protein]-S8-aminomethyldihydrolipoyllysine + Tetrahydrofolate <=> Dihydrolipoylprotein + 5,10-Methylenetetrahydrofolate + Ammonia (R04125, EC 2.1.2.10). Catalysed by glycine cleavage system T protein (aminomethyltransferase): gcvT (K4G22_23485).
3) Dihydrolipoylprotein => Lipoylprotein. Dihydrolipoylprotein + NAD+ <=> Lipoylprotein + NADH + H+ (R03815, EC 1.8.1.4). Catalysed by dihydrolipoyl dehydrogenase: lpdA.
4) From the substrate of step 2: Glycine + Tetrahydrofolate => Ammonia + 5,10-Methylenetetrahydrofolate. Glycine + Tetrahydrofolate + NAD+ <=> 5,10-Methylenetetrahydrofolate + Ammonia + CO2 + NADH + H+ (R01221, EC 1.4.1.27). Catalysed by glycine cleavage system P protein (glycine dehydrogenase): gcvP; dihydrolipoyl dehydrogenase: lpdA; glycine cleavage system T protein (aminomethyltransferase): gcvT; glycine cleavage system H protein: gcvH (K4G22_23480).

## Serine biosynthesis, glycerate-3P => serine (module M00020, complete in this genome)
1) 3-Phospho-D-glycerate => 3-Phosphonooxypyruvate. 3-Phospho-D-glycerate + NAD+ <=> 3-Phosphonooxypyruvate + NADH + H+ (R01513, EC 1.1.1.95). Catalysed by D-3-phosphoglycerate dehydrogenase / 2-oxoglutarate reductase: K4G22_09715, serA (K4G22_23630), K4G22_29140.
2) 3-Phosphonooxypyruvate => O-Phospho-L-serine. O-Phospho-L-serine + 2-Oxoglutarate <=> 3-Phosphonooxypyruvate + L-Glutamate (R04173, EC 2.6.1.52). Catalysed by phosphoserine aminotransferase: serC (K4G22_17420).
3) O-Phospho-L-serine => L-Serine. O-Phospho-L-serine + H2O <=> L-Serine + Orthophosphate (R00582, EC 3.1.3.3). Catalysed by phosphoserine phosphatase: serB (K4G22_03980).

## Propanoyl-CoA metabolism, propanoyl-CoA => succinyl-CoA (module M00741, complete in this genome)
1) Propanoyl-CoA => (S)-Methylmalonyl-CoA. ATP + Propanoyl-CoA + HCO3- <=> ADP + Orthophosphate + (S)-Methylmalonyl-CoA (R01859, EC 6.4.1.3). Catalysed by acetyl-CoA/propionyl-CoA/long-chain acyl-CoA carboxylase, biotin carboxylase, biotin carboxyl carrier protein: K4G22_09915; propionyl-CoA/long-chain acyl-CoA carboxylase carboxyl transferase subunit: K4G22_07425, K4G22_09835; acyl-CoA carboxylase epsilon subunit: K4G22_07430, K4G22_09840.
2) (S)-Methylmalonyl-CoA => (R)-Methylmalonyl-CoA. (R)-Methylmalonyl-CoA <=> (S)-Methylmalonyl-CoA (R02765, EC 5.1.99.1). Catalysed by methylmalonyl-CoA/ethylmalonyl-CoA epimerase: mce (K4G22_07065).
3) (R)-Methylmalonyl-CoA <=> Succinyl-CoA (R00833, EC 5.4.99.2). Catalysed by methylmalonyl-CoA mutase: scpA (K4G22_26305), K4G22_26310.

## Phosphate acetyltransferase-acetate kinase pathway, acetyl-CoA => acetate (module M00579, complete in this genome)
1) Acetyl-CoA <=> Acetyl phosphate. Acetyl-CoA + Orthophosphate <=> CoA + Acetyl phosphate (R00230, EC 2.3.1.8). Catalysed by phosphate acetyltransferase: pta (K4G22_06965).
2) Acetyl phosphate <=> Acetate. ATP + Acetate <=> ADP + Acetyl phosphate (R00315, EC 2.7.2.1). Catalysed by acetate kinase: K4G22_06970.

## Reductive pentose phosphate cycle (Calvin cycle) (module M00165, partly present)
1) CO2 + D-Ribulose 1,5-bisphosphate => 3-Phospho-D-glycerate. Reaction R00024. No gene is listed for this step.
2) 3-Phospho-D-glycerate <=> 3-Phospho-D-glyceroyl phosphate. Reaction R01512. No gene is listed for this step.
3) 3-Phospho-D-glyceroyl phosphate <=> D-Glyceraldehyde 3-phosphate. D-Glyceraldehyde 3-phosphate + Orthophosphate + NAD+ <=> 3-Phospho-D-glyceroyl phosphate + NADH + H+ (R01061, EC 1.2.1.12). Catalysed by glyceraldehyde 3-phosphate dehydrogenase (phosphorylating): gap (K4G22_04565), gap (K4G22_27820).
4) D-Glyceraldehyde 3-phosphate <=> Glycerone phosphate. Reaction R01015. No gene is listed for this step.
5) D-Glyceraldehyde 3-phosphate + Glycerone phosphate <=> D-Fructose 1,6-bisphosphate. D-Fructose 1,6-bisphosphate <=> Glycerone phosphate + D-Glyceraldehyde 3-phosphate (R01068, EC 4.1.2.13). Catalysed by fructose-bisphosphate aldolase, class II: fbaA (K4G22_12990), K4G22_17010.
6) D-Fructose 1,6-bisphosphate => D-Fructose 6-phosphate. D-Fructose 1,6-bisphosphate + H2O <=> D-Fructose 6-phosphate + Orthophosphate (R00762, EC 3.1.3.11). Catalysed by fructose-1,6-bisphosphatase II: glpX (K4G22_09350).
7) D-Fructose 6-phosphate + D-Glyceraldehyde 3-phosphate <=> D-Erythrose 4-phosphate + D-Xylulose 5-phosphate. Reaction R01067 (tkt, K4G22_28895, K4G22_30550), as in step 8 of module M00004.
8) D-Erythrose 4-phosphate + Glycerone phosphate => Sedoheptulose 1,7-bisphosphate. Sedoheptulose 1,7-bisphosphate <=> Glycerone phosphate + D-Erythrose 4-phosphate (R01829, EC 4.1.2.13). Catalysed by fructose-bisphosphate aldolase, class II: fbaA, K4G22_17010.
9) From the product of step 7: D-Erythrose 4-phosphate + D-Fructose 6-phosphate <=> Sedoheptulose 7-phosphate + D-Glyceraldehyde 3-phosphate. Reaction R08575 (tal), as in step 7 of module M00004.
10) From the product of step 8: Sedoheptulose 1,7-bisphosphate => Sedoheptulose 7-phosphate. Reaction R01845. No gene is listed for this step.
11) Sedoheptulose 7-phosphate + D-Glyceraldehyde 3-phosphate <=> D-Ribose 5-phosphate + D-Xylulose 5-phosphate. Reaction R01641 (tkt, K4G22_28895, K4G22_30550), as in step 6 of module M00004.
12) D-Ribose 5-phosphate <=> D-Ribulose 5-phosphate. Reaction R01056 (K4G22_21090), as in step 5 of module M00004.
13) From the product of step 11: D-Xylulose 5-phosphate <=> D-Ribulose 5-phosphate. Reaction R01529 (rpe), as in step 4 of module M00004.
14) D-Ribulose 5-phosphate => D-Ribulose 1,5-bisphosphate. Reaction R01523. No gene is listed for this step.

## Glycolysis (Embden-Meyerhof pathway), glucose => pyruvate (module M00001, partly present)
1) alpha-D-Glucose => alpha-D-Glucose 6-phosphate. ATP + alpha-D-Glucose <=> ADP + alpha-D-Glucose 6-phosphate (R01786, EC 2.7.1.2). Catalysed by glucokinase: K4G22_00180, K4G22_05405, K4G22_17020, K4G22_25445.
2) alpha-D-Glucose 6-phosphate <=> D-Fructose 6-phosphate. Reaction R13199 (pgi), as in step 9 of module M00004.
3) D-Fructose 6-phosphate => D-Fructose 1,6-bisphosphate. ATP + D-Fructose 6-phosphate <=> ADP + D-Fructose 1,6-bisphosphate (R00756, EC 2.7.1.11). Catalysed by ATP-dependent phosphofructokinase / diphosphate-dependent phosphofructokinase: K4G22_06960.
4) D-Fructose 1,6-bisphosphate <=> Glycerone phosphate + D-Glyceraldehyde 3-phosphate. Reaction R01068 (fbaA, K4G22_17010), as in step 5 of module M00165.
5) Glycerone phosphate <=> D-Glyceraldehyde 3-phosphate. Reaction R01015. No gene is listed for this step.
6) D-Glyceraldehyde 3-phosphate <=> 3-Phospho-D-glyceroyl phosphate. Reaction R01061 (gap), as in step 3 of module M00165.
7) 3-Phospho-D-glyceroyl phosphate <=> 3-Phospho-D-glycerate. Reaction R01512. No gene is listed for this step.
8) 3-Phospho-D-glycerate <=> 2-Phospho-D-glycerate. 2-Phospho-D-glycerate <=> 3-Phospho-D-glycerate (R01518, EC 5.4.2.11, 5.4.2.12). Catalysed by 2,3-bisphosphoglycerate-dependent phosphoglycerate mutase: K4G22_11810; 2,3-bisphosphoglycerate-independent phosphoglycerate mutase: gpmI (K4G22_27890).
9) 2-Phospho-D-glycerate <=> Phosphoenolpyruvate. 2-Phospho-D-glycerate <=> Phosphoenolpyruvate + H2O (R00658, EC 4.2.1.11). Catalysed by enolase 1/2/3: eno (K4G22_18580), eno (K4G22_27125).
10) Phosphoenolpyruvate => Pyruvate. ATP + Pyruvate <=> ADP + Phosphoenolpyruvate (R00200, EC 2.7.1.40). Catalysed by pyruvate kinase: pyk (K4G22_04755), pyk (K4G22_06975).

## Reductive citrate cycle (Arnon-Buchanan cycle) (module M00173, partly present)
1) Acetyl-CoA <=> Pyruvate. 2 Reduced ferredoxin + Acetyl-CoA + CO2 + 2 H+ <=> 2 Oxidized ferredoxin + Pyruvate + CoA (R01196, EC 1.2.7.11). Catalysed by 2-oxoglutarate/2-oxoacid ferredoxin oxidoreductase subunit alpha: K4G22_11465; 2-oxoglutarate/2-oxoacid ferredoxin oxidoreductase subunit beta: K4G22_11470.
2) Pyruvate => Phosphoenolpyruvate. Reaction R00199 or R00206. No gene is listed for this step.
3) Phosphoenolpyruvate => Oxaloacetate. Orthophosphate + Oxaloacetate <=> H2O + Phosphoenolpyruvate + CO2 (R00345, EC 4.1.1.31). Catalysed by phosphoenolpyruvate carboxylase: ppc (K4G22_18405).
4) Oxaloacetate <=> (S)-Malate. Reaction R00342 (K4G22_10255), as in step 10 of module M00009.
5) (S)-Malate <=> Fumarate. Reaction R01082 (K4G22_09395), as in step 9 of module M00009.
6) Fumarate <=> Succinate. Reaction R02164 (K4G22_04995, K4G22_09265, sdhA, K4G22_05000, K4G22_09270, K4G22_10190, K4G22_04990, sdhC, K4G22_10180), as in step 8 of module M00009.
7) Succinate <=> Succinyl-CoA. Reaction R00405 (sucD, K4G22_11130, sucC, K4G22_11125), as in step 7 of module M00009.
8) Succinyl-CoA <=> 2-Oxoglutarate. Reaction R01197 (K4G22_11465, K4G22_11470), as in the alternative to steps 4-5 of module M00009.
9) 2-Oxoglutarate <=> Isocitrate. Reaction R00267 (K4G22_26620), as in step 3 of module M00009.
10) Isocitrate => cis-Aconitate. Reaction R01900 (acnA), as in step 2 of module M00009.
11) cis-Aconitate => Citrate. Reaction R01325 (acnA), as in step 2 of module M00009.
12) Citrate => (3S)-Citryl-CoA. Reaction R01322. No gene is listed for this step.
13) (3S)-Citryl-CoA => Oxaloacetate + Acetyl-CoA. Reaction R00354. No gene is listed for this step.

## Semi-phosphorylative Entner-Doudoroff pathway, gluconate => glycerate-3P (module M00308, partly present)
1) D-Gluconic acid => 2-Dehydro-3-deoxy-D-gluconate. Reaction R01538. No gene is listed for this step.
2) 2-Dehydro-3-deoxy-D-gluconate => 2-Dehydro-3-deoxy-6-phospho-D-gluconate. ATP + 2-Dehydro-3-deoxy-D-gluconate <=> ADP + 2-Dehydro-3-deoxy-6-phospho-D-gluconate (R01541, EC 2.7.1.45). Catalysed by 2-dehydro-3-deoxygluconokinase: K4G22_07735, K4G22_29080, K4G22_30240.
3) 2-Dehydro-3-deoxy-6-phospho-D-gluconate <=> D-Glyceraldehyde 3-phosphate + Pyruvate (R05605, EC 4.1.2.14). Catalysed by 2-dehydro-3-deoxyphosphogluconate aldolase / (4S)-4-hydroxy-2-oxoglutarate aldolase: K4G22_07740, K4G22_18115, eda (K4G22_30235).
4) D-Glyceraldehyde 3-phosphate <=> 3-Phospho-D-glyceroyl phosphate. Reaction R01061 (gap), as in step 3 of module M00165.
5) 3-Phospho-D-glyceroyl phosphate <=> 3-Phospho-D-glycerate. Reaction R01512. No gene is listed for this step.

## Further reactions
* Acetyl-CoA => Malonyl-CoA. ATP + Acetyl-CoA + HCO3- <=> ADP + Orthophosphate + Malonyl-CoA (R00742, EC 6.4.1.2). Catalysed by acetyl-CoA/propionyl-CoA/long-chain acyl-CoA carboxylase, biotin carboxylase, biotin carboxyl carrier protein: K4G22_09915.
* 3-Hydroxypropionyl-CoA => Propenoyl-CoA. 3-Hydroxypropionyl-CoA <=> Propenoyl-CoA + H2O (R03045, EC 4.2.1.17). Catalysed by 3-hydroxyacyl-CoA dehydrogenase / enoyl-CoA hydratase / 3-hydroxybutyryl-CoA epimerase: K4G22_06840.
* Crotonoyl-CoA <=> (S)-3-Hydroxybutanoyl-CoA. (S)-3-Hydroxybutanoyl-CoA <=> Crotonoyl-CoA + H2O (R03026, EC 4.2.1.17). Catalysed by 3-hydroxyacyl-CoA dehydrogenase / enoyl-CoA hydratase / 3-hydroxybutyryl-CoA epimerase: K4G22_06840.
* (S)-3-Hydroxybutanoyl-CoA <=> Acetoacetyl-CoA. (S)-3-Hydroxybutanoyl-CoA + NAD+ <=> Acetoacetyl-CoA + NADH + H+ (R01975, EC 1.1.1.35). Catalysed by 3-hydroxyacyl-CoA dehydrogenase / enoyl-CoA hydratase / 3-hydroxybutyryl-CoA epimerase: K4G22_06840.
* Acetoacetyl-CoA <=> Acetyl-CoA. 2 Acetyl-CoA <=> CoA + Acetoacetyl-CoA (R00238, EC 2.3.1.9). Catalysed by acetyl-CoA C-acetyltransferase: K4G22_06835, K4G22_07060, K4G22_18660, K4G22_26075.
* (2S)-Ethylmalonyl-CoA <=> (2R)-Ethylmalonyl-CoA (R09979, EC 5.1.99.1). Catalysed by methylmalonyl-CoA/ethylmalonyl-CoA epimerase: mce.
* Hydrogen peroxide => Oxygen. 2 Hydrogen peroxide <=> Oxygen + 2 H2O (R00009, EC 1.11.1.6). Catalysed by catalase: K4G22_08700, K4G22_26250.
* Glycine => L-Serine. 5,10-Methylenetetrahydrofolate + Glycine + H2O <=> Tetrahydrofolate + L-Serine (R00945, EC 2.1.2.1). Catalysed by glycine hydroxymethyltransferase: K4G22_28405.
* (S)-Malate <=> Pyruvate. (S)-Malate + NAD+ <=> Pyruvate + CO2 + NADH + H+ (R00214, EC 1.1.1.38). Catalysed by malate dehydrogenase (oxaloacetate-decarboxylating): K4G22_08365, K4G22_19210.
* Acetate => Acetyl-CoA. ATP + Acetate + CoA <=> AMP + Diphosphate + Acetyl-CoA (R00235, EC 6.2.1.1). Catalysed by acetyl-CoA synthetase: acs (K4G22_16025), K4G22_27350.
* 10-Formyltetrahydrofolate => 5,10-Methenyltetrahydrofolate. 5,10-Methenyltetrahydrofolate + H2O <=> 10-Formyltetrahydrofolate + H+ (R01655, EC 3.5.4.9). Catalysed by methylenetetrahydrofolate dehydrogenase (NADP+) / methenyltetrahydrofolate cyclohydrolase: K4G22_10270, K4G22_10930.
* 5,10-Methenyltetrahydrofolate => 5,10-Methylenetetrahydrofolate. 5,10-Methylenetetrahydrofolate + NADP+ <=> 5,10-Methenyltetrahydrofolate + NADPH (R01220, EC 1.5.1.5). Catalysed by methylenetetrahydrofolate dehydrogenase (NADP+) / methenyltetrahydrofolate cyclohydrolase: K4G22_10270, K4G22_10930.
* 5,10-Methylenetetrahydrofolate => 5-Methyltetrahydrofolate. 5-Methyltetrahydrofolate + NAD+ <=> 5,10-Methylenetetrahydrofolate + NADH + H+ (R07168, EC 1.5.1.54). Catalysed by methylenetetrahydrofolate reductase (NADH): metF (K4G22_05285).
* Propanoyl-CoA => Propenoyl-CoA. Propanoyl-CoA + Oxygen <=> Propenoyl-CoA + Hydrogen peroxide (R12356, EC 1.3.3.6). Catalysed by acyl-CoA oxidase: K4G22_20275.
* 3-Oxopropanoate => Acetyl-CoA. 3-Oxopropanoate + CoA + NAD+ <=> Acetyl-CoA + CO2 + NADH + H+ (R00705, EC 1.2.1.18, 1.2.1.27). Catalysed by malonate-semialdehyde dehydrogenase (acetylating) / methylmalonate-semialdehyde dehydrogenase: K4G22_06665, K4G22_30180.
* 3-Oxopropanoate => Acetyl-CoA. 3-Oxopropanoate + CoA + NADP+ <=> Acetyl-CoA + CO2 + NADPH + H+ (R00706, EC 1.2.1.18). Catalysed by malonate-semialdehyde dehydrogenase (acetylating) / methylmalonate-semialdehyde dehydrogenase: K4G22_06665, K4G22_30180.
* D-Ribose 5-phosphate <=> 5-Phospho-alpha-D-ribose 1-diphosphate. ATP + D-Ribose 5-phosphate <=> AMP + 5-Phospho-alpha-D-ribose 1-diphosphate (R01049, EC 2.7.6.1). Catalysed by ribose-phosphate pyrophosphokinase: K4G22_18305, K4G22_18425.
* (Z)-But-2-ene-1,2,3-tricarboxylate <=> (2S,3R)-3-Hydroxybutane-1,2,3-tricarboxylate. (2S,3R)-3-Hydroxybutane-1,2,3-tricarboxylate <=> (Z)-But-2-ene-1,2,3-tricarboxylate + H2O (R04425, EC 4.2.1.99). Catalysed by aconitate hydratase A / 2-methylisocitrate dehydratase: acnA.
* Pyruvate => Acetyl-CoA. Pyruvate + CoA + NAD+ <=> Acetyl-CoA + CO2 + NADH + H+ (R00209, EC 1.2.1.104). Catalysed by pyruvate dehydrogenase E1 component: aceE (K4G22_22805), K4G22_30250; dihydrolipoyl dehydrogenase: lpdA; pyruvate dehydrogenase E2 component (dihydrolipoyllysine-residue acetyltransferase): sucB (K4G22_05580).
* Butanoyl-CoA => Crotonoyl-CoA. Butanoyl-CoA + FAD <=> FADH2 + Crotonoyl-CoA (R01175, EC 1.3.3.6). Catalysed by acyl-CoA oxidase: K4G22_20275.
* (S)-3-Hydroxybutanoyl-CoA <=> Acetoacetyl-CoA. (S)-3-Hydroxybutanoyl-CoA + NADP+ <=> Acetoacetyl-CoA + NADPH + H+ (R01976, EC 1.1.1.157). Catalysed by 3-hydroxybutyryl-CoA dehydrogenase: K4G22_01160, K4G22_01945, K4G22_02510, K4G22_07140.
* 2-Oxoglutarate => Succinyl-CoA. 2-Oxoglutarate + CoA + NAD+ <=> Succinyl-CoA + CO2 + NADH + H+ (R08549, EC 1.2.1.105). Catalysed by dihydrolipoyl dehydrogenase: lpdA; multifunctional 2-oxoglutarate metabolism enzyme: K4G22_08275.
* alpha-D-Glucose 6-phosphate <=> beta-D-Fructose 6-phosphate (R02740, EC 5.3.1.9). Catalysed by glucose-6-phosphate isomerase: pgi.
* L-Serine => Ammonia + Pyruvate. L-Serine <=> Pyruvate + Ammonia (R00220, EC 4.3.1.17, 4.3.1.19). Catalysed by L-serine dehydratase: K4G22_23475; threonine dehydratase: K4G22_06000, K4G22_06945, ilvA (K4G22_09650).
* Formate => CO2. Formate + NAD+ <=> H+ + CO2 + NADH (R00519, EC 1.17.1.9). Catalysed by formate dehydrogenase major subunit: K4G22_19700; formate dehydrogenase iron-sulfur subunit: K4G22_19705.
* D-Gluconic acid => 6-Phospho-D-gluconate. ATP + D-Gluconic acid <=> ADP + 6-Phospho-D-gluconate (R01737, EC 2.7.1.12). Catalysed by gluconokinase: K4G22_28690.
* Formaldehyde => Formate. Formaldehyde + NAD+ + H2O <=> Formate + NADH + H+ (R00604, EC 1.2.1.46). Catalysed by glutathione-independent formaldehyde dehydrogenase: K4G22_25630.
* D-Glucono-1,5-lactone => D-Gluconic acid. D-Glucono-1,5-lactone + H2O <=> D-Gluconic acid (R01519, EC 3.1.1.17). Catalysed by gluconolactonase: K4G22_16275.

## Modules complete in this genome
* Serine biosynthesis, glycerate-3P => serine (M00020)
* Citrate cycle, first carbon oxidation, oxaloacetate => 2-oxoglutarate (M00010)
* Citrate cycle, second carbon oxidation, 2-oxoglutarate => oxaloacetate (M00011)
* Glyoxylate cycle (M00012)
* Pentose phosphate pathway (Pentose phosphate cycle) (M00004)
* PRPP biosynthesis, ribose-5P => PRPP (M00005)
* Pentose phosphate pathway, oxidative phase, glucose-6P => ribulose-5P (M00006)
* Pentose phosphate pathway, non-oxidative phase, fructose-6P => ribose-5P (M00007)
* Citrate cycle (TCA cycle, Krebs cycle) (M00009)
* Propanoyl-CoA metabolism, propanoyl-CoA => succinyl-CoA (M00741)
* Glycine cleavage system (M00621)
* Phosphate acetyltransferase-acetate kinase pathway, acetyl-CoA => acetate (M00579)
* CAM (Crassulacean acid metabolism), dark (M00168)
* Pyruvate oxidation, pyruvate => acetyl-CoA (M00307)
